Cardiolipin Biosynthesis CL(a-13:0/a-17:0/a-17:0/i-12:0)[rac] (SMP0418742)

Organism: Mus musculus
Category: Metabolite Pathway / Metabolic

Description
Cardiolipin (CL) is an important component of the inner mitochondrial membrane where it constitutes about 20% of the total lipid composition. It is essential for the optimal function of numerous enzymes that are involved in mitochondrial energy metabolism (Wikipedia). Cardiolipin biosynthesis occurs mainly in the mitochondria, but there also exists an alternative synthesis route for CDP-diacylglycerol that takes place in the endoplasmic reticulum. This second route may supplement this pathway. All membrane-localized enzymes are coloured dark green in the image. First, dihydroxyacetone phosphate (or glycerone phosphate) from glycolysis is used by the cytosolic enzyme glycerol-3-phosphate dehydrogenase [NAD(+)] to synthesize sn-glycerol 3-phosphate. Second, the mitochondrial outer membrane enzyme glycerol-3-phosphate acyltransferase esterifies an acyl-group to the sn-1 position of sn-glycerol 3-phosphate to form 1-acyl-sn-glycerol 3-phosphate (lysophosphatidic acid or LPA). Third, the enzyme 1-acyl-sn-glycerol-3-phosphate acyltransferase converts LPA into phosphatidic acid (PA or 1,2-diacyl-sn-glycerol 3-phosphate) by esterifying an acyl-group to the sn-2 position of the glycerol backbone. PA is then transferred to the inner mitochondrial membrane to continue cardiolipin synthesis. Fourth, magnesium-dependent phosphatidate cytidylyltransferase catalyzes the conversion of PA into CDP-diacylglycerol. Fifth, CDP-diacylglycerol--glycerol-3-phosphate 3-phosphatidyltransferase synthesizes phosphatidylglycerophosphate (PGP). Sixth, phosphatidylglycerophosphatase and protein-tyrosine phosphatase dephosphorylates PGP to form phosphatidylglycerol (PG). Last, cardiolipin synthase catalyzes the synthesis of cardiolipin by transferring a phosphatidyl group from a second CDP-diacylglycerol to PG. It requires a divalent metal cation cofactor.

References
PMID 3027100, PMID 3755721, PMID 3015943, PMID 1721057, PMID 16682971, PMID 16141072